One subsystem of output_pathwaytools_UTI89 (PaulineGHG/aucomana), a genome-scale metabolic model of an organism or community that the file does not name: 4 reactions and 8 genes.

1. glucarate dehydratase
   D-glucarate => H2O + 5-dehydro-4-deoxy-D-glucarate  (cytosol)
   Genes: (UTI89_C3157) or (UTI89_C3158)

2. hypothetical protein
   5-dehydro-4-deoxy-D-glucarate <=> pyruvate + tartronate semialdehyde  (cytosol)
   Genes: UTI89_C3557

3. 2-hydroxy-3-oxopropionate reductase
   tartronate semialdehyde + NAD(P)H + H+ => D-glycerate + NAD(P)+  (cytosol)
   Genes: (UTI89_C0538) or (UTI89_C3556)

4. glycerate kinase 1
   D-glycerate + ATP => H+ + 2-phospho-D-glycerate + ADP  (cytosol)
   Genes: (UTI89_C0542) or (UTI89_C3555) or (UTI89_C5029)

Subsystem: D-glucarate degradation I